AGORA2 Pseudomonas monteilii QM: Ubiquinone and other terpenoid-quinone biosynthesis
Organism: Pseudomonas monteilii QM
22 reactions and 18 genes.
Reactions are grouped by the subsystem they have in other AGORA2 strains.

- 2-Octaprenyl-3-methyl-6-methoxy-1,4-benzoquinone + NADPH + O2 -> H2O + NADP+ + 2-Octaprenyl-3-methyl-5-hydroxy-6-methoxy-1,4-benzoquinone in the cytoplasm. oxidoreductase (EC 1.14.13.-), encoded by g.24403.CDS.5203 or g.24403.CDS.1387.
- chorismate -> 4-hydroxybenzoate + Pyruvate in the cytoplasm. Chorismate pyruvate lyase (EC 4.1.3.40), encoded by 1123524.3.peg.1777.
- 4-hydroxybenzoate + all-trans-Octaprenyl diphosphate -> 3-Octaprenyl-4-hydroxybenzoate + Diphosphate in the cytoplasm. Hydroxybenzoate octaprenyltransferase (EC 2.5.1.39), encoded by 1123524.3.peg.1778.
- 3-Octaprenyl-4-hydroxybenzoate + H+ -> 2-Octaprenylphenol + CO2 in the cytoplasm. Octaprenyl-hydroxybenzoate decarboxylase (EC 4.1.1.-), encoded by 1123524.3.peg.1641 and 1123524.3.peg.4692.
- 2-Octaprenylphenol + H+ + NADPH + O2 -> 2-Octaprenyl-6-hydroxyphenol + H2O + NADP+ in the cytoplasm. R04987 (EC 1.14.13.-), encoded by g.24403.CDS.1408.
- 2-Octaprenyl-6-hydroxyphenol + S-Adenosyl-L-methionine -> 2-Octaprenyl-6-methoxyphenol + S-Adenosyl-L-homocysteine + H+ in the cytoplasm. 2-octaprenyl-6-hydroxyphenol methylase (EC 2.1.1.222, 2.1.1.64), encoded by 1123524.3.peg.4281 or 1123524.3.peg.4720.
- 2-Octaprenyl-6-methoxyphenol + O2 -> 2-Octaprenyl-6-methoxy-1,4-benzoquinone + H2O in the cytoplasm. 2-octaprenyl-6-methoxyphenol hydroxylase (EC 1.14.13.-), encoded by g.24403.CDS.1730.
- 2-Octaprenyl-6-methoxyphenol + 0.5 O2 -> 2-Octaprenyl-6-methoxy-1,4-benzoquinol in the cytoplasm. 2-octaprenyl-6-methoxyphenol hydroxylase, encoded by 1123524.3.peg.1626.
- 2-Octaprenyl-6-methoxy-1,4-benzoquinol + S-Adenosyl-L-methionine -> 2-Octaprenyl-3-methyl-6-methoxy- 1,4-benzoquinol + S-Adenosyl-L-homocysteine + H+ in the cytoplasm. 2-Octaprenyl-6-methoxy-benzoquinol methylase (EC 2.1.1.201), encoded by 1123524.3.peg.1435.
- 2-Octaprenyl-3-methyl-6-methoxy- 1,4-benzoquinol + 0.5 O2 -> 2-Octaprenyl-3-methyl-5-hydroxy-6-methoxy-1,4-benzoquinol in the cytoplasm. 2-Octaprenyl-3-methyl-6-methoxy-1,4-benzoquinol hydroxylase, encoded by 1123524.3.peg.1624 or 1123524.3.peg.5109.
- 2-Octaprenyl-3-methyl-5-hydroxy-6-methoxy-1,4-benzoquinol + S-Adenosyl-L-methionine -> S-Adenosyl-L-homocysteine + H+ + Ubiquinol-8 in the cytoplasm. 3-Dimethylubiquinonol 3-methyltransferase (EC 2.1.1.64), encoded by 1123524.3.peg.4281 or 1123524.3.peg.4720.
- S-Adenosyl-L-homocysteine + H+ + Menaquinone 7 -> 2-Demethylmenaquinone 7 + S-Adenosyl-L-methionine in the cytoplasm. S-adenosylmethione:2-demthylmenaquinone methyltransferase (menaquinone 7), reversed (EC 2.1.1.163), no gene assigned.
- 2-Demethylmenaquinone 7 + CO2 + NADH + Diphosphate -> 1,4-Dihydroxy-2-naphthoate + all-trans-Heptaprenyl diphosphate + NAD+ in the cytoplasm. 1,4-dihydroxy-2-naphthoate polyprenyltransferase (EC 2.5.1.74), no gene assigned.
- 1,4-Dihydroxy-2-naphthoate + H+ + all-trans-Octaprenyl diphosphate -> 2-Demethylmenaquinol 8 + CO2 + Diphosphate in the cytoplasm. 1,4-dihydroxy-2-naphthoate octaprenyltransferase (EC 2.5.1.74), no gene assigned.
- 2-Demethylmenaquinol 8 + S-Adenosyl-L-methionine -> S-Adenosyl-L-homocysteine + H+ + Menaquinol 8 in the cytoplasm. S-adenosylmethione:2-demthylmenaquinole methyltransferase (menaquinone 8) (EC 2.1.1.163), encoded by 1123524.3.peg.1435.
- 2-Demethylmenaquinone 8 + S-Adenosyl-L-methionine <-> S-Adenosyl-L-homocysteine + H+ + Menaquinone 8 in the cytoplasm. S-adenosylmethione:2-demthylmenaquinone methyltransferase (menaquinone 8), encoded by g.24403.CDS.1289.
- S-Adenosyl-L-methionine + Demethylphylloquinone <-> S-Adenosyl-L-homocysteine + H+ + phylloquinone in the cytoplasm. 2-heptaprenyl-1,4-naphthoquinone methyltransferase (EC 2.1.1.163) (EC 2.1.1.-), encoded by g.24403.CDS.1289.
- 2-Octaprenyl-6-methoxyphenol + 2 ATP + 3 H2O + NAD+ -> 2-Octaprenyl-6-methoxy-1,4-benzoquinol + 2 ADP + 3 H+ + NADH + 2 phosphate in the cytoplasm. 2-octaprenyl-6-methoxyphenol hydroxylase (anaerobic) (EC 1.14.13.-), no gene assigned.
- 2-Octaprenylphenol + 0.5 O2 -> 2-Octaprenyl-6-hydroxyphenol in the cytoplasm. 2-Octaprenylphenol hydroxylase, encoded by 1123524.3.peg.1437.
- 2-Octaprenylphenol + 2 ATP + 3 H2O + NAD+ -> 2-Octaprenyl-6-hydroxyphenol + 2 ADP + 3 H+ + NADH + 2 phosphate in the cytoplasm. 2-Octaprenylphenol hydroxylase (anaerobic), no gene assigned.
- H+ + O-Succinylbenzoyl-CoA -> 1,4-Dihydroxy-2-naphthoyl-CoA + H2O in the cytoplasm. 1,4-dihydroxy-2-naphthoyl-CoA synthase, encoded by g.24403.CDS.3466 or g.24403.CDS.3875.
- O-Succinylbenzoyl-CoA -> CoA + 1,4-Dihydroxy-2-naphthoate in the cytoplasm. naphthoate synthase (EC 4.1.3.36), encoded by g.24403.CDS.3875 or g.24403.CDS.3466.

Genes: g.24403.CDS.5203, g.24403.CDS.1387, g.24403.CDS.1730, 1123524.3.peg.1435, g.24403.CDS.1289, 1123524.3.peg.1777, g.24403.CDS.3466, g.24403.CDS.3875, 1123524.3.peg.4281, 1123524.3.peg.4720, 1123524.3.peg.1778, g.24403.CDS.1408, 1123524.3.peg.1624, 1123524.3.peg.5109, 1123524.3.peg.1626, 1123524.3.peg.1641, 1123524.3.peg.4692, 1123524.3.peg.1437